One subsystem of R_gnavus (DriesClose/Validation-PaRMMoSaHN), a genome-scale metabolic model of an organism or community that the file does not name: 6 reactions and 4 genes.

reaction | equation | compartment | EC | gene rule | PMID
Glycolate oxidase | Glycolate + Ubiquinone-8 → Glyoxalate + Ubiquinol-8 | cytosol | 1.1.99.14 | - | -
glyoxylate carboxy-lyase (dimerizing; tartronate-semialdehyde-forming) | H+ + 2 Glyoxalate → CO2 + Tartronate semialdehyde | cytosol | 4.1.1.47 | BPNJPA_04755 or BPNJPA_09125 | -
(R)-Glycerate:NAD+ oxidoreductase | H+ + Tartronate semialdehyde + NADH → NAD + Glycerate | cytosol | 1.1.1.60 | BPNJPA_06015 | -
ATP:(R)-glycerate 2-phosphotransferase | ATP + Glycerate → H+ + ADP + 2-Phospho-D-glycerate | cytosol | 2.7.1.165 | BPNJPA_07900 | -
(R)-Glycerate:NADP+ oxidoreductase | H+ + Tartronate semialdehyde + NADPH → NADP + Glycerate | cytosol | 1.1.1.60 | BPNJPA_06015 | -
Glycolate:(FAD) 2-oxidoreductase | H+ + FAD + Glycolate → Glyoxalate + FADH2 | cytosol | 1.1.99.14 | - | -

Genes: BPNJPA_04755, BPNJPA_09125, BPNJPA_06015, BPNJPA_07900

Subsystem: glycolate and glyoxylate degradation I